AGORA 1.03 Campylobacter jejuni jejuni M1: Pentose and glucuronate interconversions
Organism: Campylobacter jejuni jejuni M1
3 reactions and 3 genes.

reaction | equation | compartment | EC | gene rule | PMID
arabinose-5-phosphate isomerase | D-ribulose 5-phosphate(2-) ⇌ D-Arabinose 5-phosphate | cytosol | 5.3.1.13 | - | -
L-ribulose-5-phosphate 3-epimerase | L-Ribulose 5-phosphate ⇌ L-Xylulose 5-phosphate | cytosol | - | 645464.7.peg.430 | -
UDPglucoseNAD+ oxidoreductase | H2O + 2 NAD+ + UDPglucose ⇌ 3 H+ + 2 NADH + UDP-D-glucuronate | cytosol | - | 645464.7.peg.1360 or 645464.7.peg.1369 | -